Folate biosynthesis in Hirschia baltica ATCC 49814
Subsystem of KBase model GCF_000023785.1, a genome-scale metabolic model of Hirschia baltica ATCC 49814. It holds 15 reactions and 10 genes.
The model file names no subsystems; reactions are grouped by the subsystem or pathway that their identifiers have in BiGG, VMH, KEGG or MetaCyc, so a group may be only a fragment of its pathway.

1. 5,6,7,8-tetrahydrobiopterin:NAD+ oxidoreductase, EC 1.5.1.34, 1.6.99.7
   NADH + H+ + Dihydrobiopterin <=> NAD + Tetrahydrobiopterin  (cytosol)
   Genes: HBAL_RS05420

2. 5,6,7,8-tetrahydrobiopterin:NADP+ oxidoreductase, EC 1.5.1.34
   NADPH + H+ + Dihydrobiopterin <=> NADP + Tetrahydrobiopterin  (cytosol)
   Genes: HBAL_RS05420

3. chorismate:L-glutamine aminotransferase, EC 2.6.1.85
   L-Glutamine + Chorismate <=> L-Glutamate + ADC  (cytosol)
   Genes: HBAL_RS08505 or HBAL_RS08505 or HBAL_RS04220

4. 7,8-dihydropteroate:L-glutamate ligase (ADP-forming), EC 6.3.2.12, 6.3.2.17
   ATP + L-Glutamate + Dihydropteroate => ADP + Phosphate + H+ + Dihydrofolate  (cytosol)
   Genes: HBAL_RS11800

5. Tetrahydrofolate:L-glutamate gamma-ligase (ADP-forming), EC 6.3.2.17
   ATP + L-Glutamate + Tetrahydrofolate => ADP + Phosphate + H+ + THF-L-glutamate  (cytosol)
   Genes: HBAL_RS11800

6. 4-amino-4-deoxychorismate pyruvate-lyase, EC 4.1.3.38
   ADC => Pyruvate + H+ + ABEE  (cytosol)
   Genes: HBAL_RS04225

7. 2-amino-4-hydroxy-6-hydroxymethyl-7,8-dihydropteridine-diphosphate:4-aminobenzoate 2-amino-4-hydroxydihydropteridine-6-methenyltransferase, EC 2.5.1.15
   ABEE + 2-Amino-4-hydroxy-6-hydroxymethyl-7-8-dihydropteridinediphosphate => PPi + H+ + Dihydropteroate  (cytosol)
   Genes: HBAL_RS12105

8. 2-amino-4-hydroxy-6-hydroxymethyl-7,8-dihydropteridine:4-aminobenzoate 2-amino-4-hydroxydihydropteridine-6-methenyltransferase, EC 2.5.1.15
   ABEE + 6-hydroxymethyl dihydropterin <=> H2O + Dihydropteroate  (cytosol)
   Genes: HBAL_RS12105

9. GTP 8,9-hydrolase, EC 3.5.4.16
   H2O + GTP => Formamidopyrimidine nucleoside triphosphate  (cytosol)
   Genes: HBAL_RS11985

10. formamidopyrimidine nucleoside triphosphate amidohydrolase, EC 3.5.4.16
   H2O + Formamidopyrimidine nucleoside triphosphate <=> Formate + H+ + 2,5-Diaminopyrimidine nucleoside triphosphate  (cytosol)
   Genes: HBAL_RS11985

11. 2,5-Diaminopyrimidine nucleoside triphosphate mutase, EC 3.5.4.16
   2,5-Diaminopyrimidine nucleoside triphosphate <=> 2,5-Diamino-6-(5'-triphosphoryl-3',4'-trihydroxy-2'-oxopentyl)- amino-4-oxopyrimidine  (cytosol)
   Genes: HBAL_RS11985

12. 2-Amino-4-hydroxy-6-(erythro-1,2,3-trihydroxypropyl) dihydropteridine triphosphate hydrolase, EC 3.5.4.16
   2,5-Diamino-6-(5'-triphosphoryl-3',4'-trihydroxy-2'-oxopentyl)- amino-4-oxopyrimidine => H2O + 7,8-Dihydroneopterin 3'-triphosphate  (cytosol)
   Genes: HBAL_RS11985

13. 2-Amino-4-hydroxy-6-(erythro-1,2,3-trihydroxypropyl) dihydropteridine triphosphate phosphohydrolase (alkaline optimum), EC 3.1.3.1
   3 H2O + 7,8-Dihydroneopterin 3'-triphosphate => 3 Phosphate + 3 H+ + Dihydroneopterin  (cytosol)
   Genes: HBAL_RS04585

14. 2-amino-4-hydroxy-6-(D-erythro-1,2,3-trihydroxypropyl)-7,8-dihydropteridine glycolaldehyde-lyase, EC 4.1.2.25
   Dihydroneopterin <=> Glycolaldehyde + 6-hydroxymethyl dihydropterin  (cytosol)
   Genes: HBAL_RS01595

15. ATP:2-amino-4-hydroxy-6-hydroxymethyl-7,8-dihydropteridine 6'-pyrophosphotransferase, EC 2.7.6.3
   ATP + 6-hydroxymethyl dihydropterin <=> AMP + H+ + 2-Amino-4-hydroxy-6-hydroxymethyl-7-8-dihydropteridinediphosphate  (cytosol)
   Genes: HBAL_RS07845

Genes: HBAL_RS12105, HBAL_RS01595, HBAL_RS11985, HBAL_RS07845, HBAL_RS04585, HBAL_RS05420, HBAL_RS04225, HBAL_RS08505, HBAL_RS04220, HBAL_RS11800